One subsystem of Parabacteroides johnsonii DSM 18315 (cgj-tang/MAMBO_MCMC_run), a genome-scale metabolic model of Parabacteroides johnsonii DSM 18315: 15 reactions and 5 genes.
The model file names no subsystems; reactions are grouped by the subsystem or pathway that their identifiers have in BiGG, VMH, KEGG or MetaCyc, so a group may be only a fragment of its pathway.

reaction | equation | compartment | EC | gene rule | PMID
Hydrolysis of L-alanyl-L-aspartate | L-alanyl-L-aspartate + Water <=> L-alanine + L-aspartate(1-) | cytosol | 3.4.11.23 | (0000000.0.peg.1273 [g83] and 0000000.0.peg.2734 [g84]) or 0000000.0.peg.176 [g85] or 0000000.0.peg.2036 [g86] or 0000000.0.peg.3325 [g87] | -
Hydrolysis of L-alanyl-L-glutamine | L-alanyl-L-glutamine + Water <=> L-alanine + L-glutamine | cytosol | 3.4.11.23 | (0000000.0.peg.1273 [g83] and 0000000.0.peg.2734 [g84]) or 0000000.0.peg.176 [g85] or 0000000.0.peg.2036 [g86] or 0000000.0.peg.3325 [g87] | -
Hydrolysis of L-alanyl-L-glutamate | L-alanyl-L-glutamate + Water <=> L-alanine + L-glutamate(1-) | cytosol | 3.4.11.23 | (0000000.0.peg.1273 [g83] and 0000000.0.peg.2734 [g84]) or 0000000.0.peg.176 [g85] or 0000000.0.peg.2036 [g86] or 0000000.0.peg.3325 [g87] | -
Hydrolysis of L-alanylglycine | L-alanylglycine + Water <=> L-alanine + Glycine | cytosol | 3.4.11.23 | (0000000.0.peg.1273 [g83] and 0000000.0.peg.2734 [g84]) or 0000000.0.peg.176 [g85] or 0000000.0.peg.2036 [g86] or 0000000.0.peg.3325 [g87] | -
Hydrolysis of L-alanyl-L-histidine | L-alanyl-L-histidine + Water <=> L-alanine + L-histidine | cytosol | 3.4.11.23 | (0000000.0.peg.1273 [g83] and 0000000.0.peg.2734 [g84]) or 0000000.0.peg.176 [g85] or 0000000.0.peg.2036 [g86] or 0000000.0.peg.3325 [g87] | -
Hydrolysis of L-alanyl-L-leucine | L-alanyl-L-leucine + Water <=> L-alanine + L-leucine | cytosol | 3.4.11.23 | (0000000.0.peg.1273 [g83] and 0000000.0.peg.2734 [g84]) or 0000000.0.peg.176 [g85] or 0000000.0.peg.2036 [g86] or 0000000.0.peg.3325 [g87] | -
Hydrolysis of L-alanyl-L-threonine | L-alanyl-L-threonine + Water <=> L-alanine + L-threonine | cytosol | 3.4.11.23 | (0000000.0.peg.1273 [g83] and 0000000.0.peg.2734 [g84]) or 0000000.0.peg.176 [g85] or 0000000.0.peg.2036 [g86] or 0000000.0.peg.3325 [g87] | -
Hydrolysis of L-methionyl-L-alanine | Water + L-methionyl-L-alanine <=> L-alanine + L-methionine | cytosol | 3.4.11.23 | (0000000.0.peg.1273 [g83] and 0000000.0.peg.2734 [g84]) or 0000000.0.peg.176 [g85] or 0000000.0.peg.2036 [g86] or 0000000.0.peg.3325 [g87] | -
Hydrolysis of Glycyl-L-methionine | Glycyl-L-methionine + Water <=> Glycine + L-methionine | cytosol | 3.4.11.23 | (0000000.0.peg.1273 [g83] and 0000000.0.peg.2734 [g84]) or 0000000.0.peg.176 [g85] or 0000000.0.peg.2036 [g86] or 0000000.0.peg.3325 [g87] | -
Hydrolysis of Glycyl-L-asparagine | Glycyl-L-asparagine + Water <=> L-asparagine + Glycine | cytosol | 3.4.11.23 | (0000000.0.peg.1273 [g83] and 0000000.0.peg.2734 [g84]) or 0000000.0.peg.176 [g85] or 0000000.0.peg.2036 [g86] or 0000000.0.peg.3325 [g87] | -
Hydrolysis of Glycyl-L-aspartate | Glycyl-L-aspartate + Water <=> L-aspartate(1-) + Glycine | cytosol | 3.4.11.23 | (0000000.0.peg.1273 [g83] and 0000000.0.peg.2734 [g84]) or 0000000.0.peg.176 [g85] or 0000000.0.peg.2036 [g86] or 0000000.0.peg.3325 [g87] | -
Hydrolysis of Glycyl-L-glutamine | Glycyl-L-glutamine + Water <=> L-glutamine + Glycine | cytosol | 3.4.11.23 | (0000000.0.peg.1273 [g83] and 0000000.0.peg.2734 [g84]) or 0000000.0.peg.176 [g85] or 0000000.0.peg.2036 [g86] or 0000000.0.peg.3325 [g87] | -
Hydrolysis of Glycyl-L-glutamate | Glycyl-L-glutamate + Water <=> L-glutamate(1-) + Glycine | cytosol | 3.4.11.23 | (0000000.0.peg.1273 [g83] and 0000000.0.peg.2734 [g84]) or 0000000.0.peg.176 [g85] or 0000000.0.peg.2036 [g86] or 0000000.0.peg.3325 [g87] | -
Hydrolysis of Glycyl-L-tyrosine | Glycyl-L-tyrosine + Water <=> Glycine + L-tyrosine | cytosol | 3.4.11.23 | (0000000.0.peg.1273 [g83] and 0000000.0.peg.2734 [g84]) or 0000000.0.peg.176 [g85] or 0000000.0.peg.2036 [g86] or 0000000.0.peg.3325 [g87] | -
Gly-Cys aminopeptidase | Gly-Cys + Water => L-cysteine + Glycine | cytosol | - | (0000000.0.peg.1273 [g83] and 0000000.0.peg.2734 [g84]) or 0000000.0.peg.176 [g85] or 0000000.0.peg.2036 [g86] or 0000000.0.peg.3325 [g87] | -

Genes: 0000000.0.peg.1273, 0000000.0.peg.2734, 0000000.0.peg.176, 0000000.0.peg.2036, 0000000.0.peg.3325

Subsystem: Peptide metabolism